21025 (SBRG/Pseudomonas_putida_GEMs): Cofactor and Prosthetic Group Biosynthesis,  Pyrroloquinoline quinone biosynthesis
Organism: an organism or community that the file does not name
6 reactions and 4 genes.
The model file names no subsystems; reactions are grouped by the subsystem or pathway that their identifiers have in BiGG, VMH, KEGG or MetaCyc, so a group may be only a fragment of its pathway.

reaction | equation | compartment | EC | gene rule | PMID
Peptide pqqA ligase glutamate tyrosine ligase | Peptide pqqA from Pseudomonas putida MWTKPAYTDLRIGFEVTMYFANR -> 2 H+ + Peptide pqqA from pseudomonas cycled | cytosol | - | pqqA and PP_0376 | -
PqqF endopeptidase | 4 H2O + Peptide pqqA from pseudomonas cycled -> 2 amino 4 5 2 amino 2 carboxylatoethyl 2 hydroxyphenylpentanedioate + Tripeptide derivated from pqq biosynthesis | cytosol | - | PP_0381 | -
Pyrroloquinolone quinone biosynthesis 3pqq | 2 amino 4 5 2 amino 2 carboxylatoethyl 2 hydroxyphenylpentanedioate <-> 2 amino 4 3 2 amino 2 carboxylatoethyl 6 oxocyclohexa 1 4 dien 1 ylpentanedioate | cytosol | - | - | -
pyrroloquinoline quinone biosynthesis 2pqq | 2 amino 4 3 2 amino 2 carboxylatoethyl 6 oxocyclohexa 1 4 dien 1 ylpentanedioate <-> 6 2 amino 2 carboxylatoethyl 1 2 3 4 tetrahydroquinoline 2 4 dicarboxylate + H2O | cytosol | - | - | -
pyrroloquinoline quinone biosynthesis 1pqq | 6 2 amino 2 carboxylatoethyl 1 2 3 4 tetrahydroquinoline 2 4 dicarboxylate + O2 <-> 6 2 amino 2 carboxylatoethyl 7 hydroxy 8 oxo 1 2 3 4 7 8 hexahydroquinoline 2 4 dicarboxylate | cytosol | - | - | -
pyrroloquinoline quinone synthase | 6 2 amino 2 carboxylatoethyl 7 hydroxy 8 oxo 1 2 3 4 7 8 hexahydroquinoline 2 4 dicarboxylate + 3 O2 <-> 2 Hydrogen peroxide + 2 H2O + Reduced pyrroloquinoline-quinone | cytosol | - | PP_0378 | -